v4.1.2 (Halion1/dFBA-Y.lipo): Fatty acid metabolism
Organism: Yarrowia lipolytica
106 reactions and 33 genes.

- 3-oxooctadecanoyl-CoA + CoA => acetyl-CoA + palmitoyl-CoA in the peroxisome. acetyl-CoA C-acyltransferase (palmitoyl-CoA) (EC 2.3.1.16), encoded by YALI0E18568g. Reaction included due to orthology and bidirectional BLAST with S. cerevisiae gene, added by getModelFromHomology
- oxygen + palmitoyl-CoA => hexadec-2-enoyl-CoA + hydrogen peroxide in the peroxisome. acyl-CoA oxidase (hexadecanoyl-CoA) (EC 1.3.3.6), encoded by YALI0D24750g.
- ATP + CoA + palmitate <=> AMP + palmitoyl-CoA + diphosphate in the peroxisome. fatty-acid--CoA ligase (hexadecanoate) (EC 6.2.1.3), encoded by YALI0E16016g. Reaction included due to orthology with S. cerevisiae gene
- 3-oxohexacosanoyl-CoA + CoA => acetyl-CoA + tetracosanoyl-CoA in the peroxisome. acetyl-CoA C-acyltransferase (tetracosanoyl-CoA) (EC 2.3.1.16), encoded by YALI0E18568g. Reaction included due to orthology and bidirectional BLAST with S. cerevisiae gene, added by getModelFromHomology
- oxygen + tetracosanoyl-CoA => hydrogen peroxide + trans-tetracos-2-enoyl-CoA in the peroxisome. acyl-CoA oxidase (tetracosanoyl-CoA) (EC 1.3.3.6), encoded by YALI0E32835g or YALI0E06567g or YALI0D24750g or YALI0C23859g or YALI0E27654g or YALI0F10857g. PMID 12697341. POX2, POX4, POX5
- 3-oxopalmitoyl-CoA + CoA => acetyl-CoA + myristoyl-CoA in the peroxisome. acetyl-CoA C-acyltransferase (myristoyl-CoA) (EC 2.3.1.16), encoded by YALI0E18568g. Reaction included due to orthology and bidirectional BLAST with S. cerevisiae gene, added by getModelFromHomology
- myristoyl-CoA + oxygen => hydrogen peroxide + trans-tetradec-2-enoyl-CoA in the peroxisome. acyl-CoA oxidase (tetradecanoyl-CoA) (EC 1.3.3.6), encoded by YALI0D24750g.
- ATP + CoA + myristate <=> AMP + myristoyl-CoA + diphosphate in the peroxisome. fatty-acid--CoA ligase (tetradecanoate) (EC 6.2.1.3), encoded by YALI0E16016g. Reaction included due to orthology with S. cerevisiae gene
- 2 acetyl-CoA => acetoacetyl-CoA + CoA in the cytoplasm. acetyl-CoA C-acetyltransferase (EC 2.3.1.9), encoded by YALI0B08536g or YALI0E11099g.
- 2 acetyl-CoA => acetoacetyl-CoA + CoA in the mitochondrion. acetyl-CoA C-acetyltransferase (EC 2.3.1.9), encoded by YALI0B08536g or YALI0E11099g.
- 3-oxotetradecanoyl-CoA + CoA => acetyl-CoA + lauroyl-CoA in the peroxisome. acetyl-CoA C-acyltransferase (lauroyl-CoA) (EC 2.3.1.16), encoded by YALI0E18568g. Reaction included due to orthology and bidirectional BLAST with S. cerevisiae gene, added by getModelFromHomology
- lauroyl-CoA + oxygen => hydrogen peroxide + trans-dodec-2-enoyl-CoA in the peroxisome. acyl-CoA oxidase (dodecanoyl-CoA) (EC 1.3.3.6), encoded by YALI0D24750g.
- ATP + CoA + laurate <=> AMP + lauroyl-CoA + diphosphate in the peroxisome. fatty-acid--CoA ligase (dodecanoate) (EC 6.2.1.3), encoded by YALI0E16016g. Reaction included due to orthology with S. cerevisiae gene
- 3-oxodecanoyl-CoA + CoA => acetyl-CoA + octanoyl-CoA in the peroxisome. acetyl-CoA C-acyltransferase (octanoyl-CoA) (EC 2.3.1.16), encoded by YALI0E18568g. Reaction included due to orthology and bidirectional BLAST with S. cerevisiae gene, added by getModelFromHomology
- ATP + CoA + octanoate <=> AMP + octanoyl-CoA + diphosphate in the peroxisome. fatty-acid--CoA ligase (octanoate) (EC 6.2.1.3), encoded by YALI0E16016g. Reaction included due to orthology with S. cerevisiae gene
- octanoyl-CoA + oxygen => hydrogen peroxide + trans-oct-2-enoyl-CoA in the peroxisome. acyl-CoA oxidase (octanoyl-CoA) (EC 1.3.3.6), encoded by YALI0D24750g or YALI0D27654g or YALI0C23859g. PMID 12697341. POX3, POX4, POX5
- 3-oxolauroyl-CoA + CoA => acetyl-CoA + decanoyl-CoA in the peroxisome. acetyl-CoA C-acyltransferase (decanoyl-CoA) (EC 2.3.1.16), encoded by YALI0E18568g. Reaction included due to orthology and bidirectional BLAST with S. cerevisiae gene, added by getModelFromHomology
- decanoyl-CoA + oxygen => hydrogen peroxide + trans-dec-2-enoyl-CoA in the peroxisome. acyl-CoA oxidase (decanoyl-CoA) (EC 1.3.3.6), encoded by YALI0D24750g.
- ATP + CoA + decanoate <=> AMP + decanoyl-CoA + diphosphate in the peroxisome. fatty-acid--CoA ligase (decanoate) (EC 6.2.1.3), encoded by YALI0E16016g. Reaction included due to orthology with S. cerevisiae gene
- acetyl-CoA + ATP + bicarbonate => ADP + H+ + phosphate + malonyl-CoA in the mitochondrion. acetyl-Coa carboxylase (EC 6.3.4.14, 6.4.1.2), encoded by YALI0C11407g. PMID 14761959. Reaction included due to bidirectional BLAST with S. cerevisiae gene, added by getModelFromHomology
- ACP1 + malonyl-CoA <=> carboxyacetyl-ACP + CoA in the mitochondrion. malonyl-CoA-ACP transacylase (EC 2.3.1.39), encoded by (YALI0F30679g and YALI0A19096g and YALI0C19624g and YALI0D14850g) or (YALI0D24629g and YALI0F29975g and YALI0E18590g). PMID 15387819. Reaction curated in iYali4.0
- acetyl-ACP + carboxyacetyl-ACP + H+ => CO2 + ACP1 + acetoacetyl-ACP in the mitochondrion. B-ketoacyl-ACP synthase (acetoacetyl-ACP) (EC 2.3.1.41), encoded by (YALI0F30679g and YALI0D14850g) or (YALI0F30679g and YALI0D24629g). PMID 8412701. Reaction included due to orthology and bidirectional BLAST with S. cerevisiae gene, added by getModelFromHomology, manual curated grRules
- H+ + NADPH + acetoacetyl-ACP => NADP(+) + 3-hydroxybutanoyl-ACP in the mitochondrion. 3-oxoacyl-ACP reductase (3-hydroxybutanoyl-ACP) (EC 1.1.1.100), encoded by YALI0C19965g or YALI0D05929g or YALI0F29975g. PMID 9388293. Reaction included due to orthology with S. cerevisiae gene, added by getModelFromHomology
- carboxyacetyl-ACP + H+ + butanoyl-ACP => CO2 + ACP1 + 3-oxo-hexanoyl-ACP in the mitochondrion. B-ketoacyl-ACP synthase (3-oxo-hexanoyl-ACP) (EC 2.3.1.41), encoded by (YALI0F30679g and YALI0D14850g) or (YALI0F30679g and YALI0D24629g). PMID 8412701. Reaction included due to orthology and bidirectional BLAST with S. cerevisiae gene, added by getModelFromHomology, manual curated grRules
- H+ + NADPH + 3-oxo-hexanoyl-ACP => NADP(+) + 3-hydroxyhexanoyl-ACP in the mitochondrion. 3-oxoacyl-ACP reductase (3-hydroxyhexanoyl-ACP) (EC 1.1.1.100), encoded by YALI0C19965g or YALI0D05929g or YALI0F29975g. PMID 9388293. Reaction included due to orthology with S. cerevisiae gene, added by getModelFromHomology
- carboxyacetyl-ACP + H+ + hexanoyl-ACP => CO2 + ACP1 + 3-oxo-octanoyl-ACP in the mitochondrion. B-ketoacyl-ACP synthase (3-oxo-octanoyl-ACP) (EC 2.3.1.41), encoded by (YALI0F30679g and YALI0D14850g) or (YALI0F30679g and YALI0D24629g). PMID 8412701. Reaction included due to orthology and bidirectional BLAST with S. cerevisiae gene, added by getModelFromHomology, manual curated grRules
- H+ + NADPH + 3-oxo-octanoyl-ACP => NADP(+) + 3-hydroxyoctanoyl-ACP in the mitochondrion. 3-oxoacyl-ACP reductase (3-hydroxyoctanoyl-ACP) (EC 1.1.1.100), encoded by YALI0C19965g or YALI0D05929g or YALI0F29975g. PMID 9388293. Reaction included due to orthology with S. cerevisiae gene, added by getModelFromHomology
- acetyl-CoA + ATP + bicarbonate => ADP + H+ + malonyl-CoA + phosphate in the cytoplasm. acetyl-CoA carboxylase, reaction (EC 6.3.4.14), encoded by YALI0E30591g and YALI0C11407g. Reaction included due to orthology and bidirectional BLAST with S. cerevisiae gene, added by getModelFromHomology
- acetyl-CoA + 21 H+ + 7 malonyl-CoA + 14 NADPH => 7 CO2 + 7 CoA + 7 H2O + 14 NADP(+) + palmitoyl-CoA in the cytoplasm. fatty-acyl-CoA synthase (n-C16:0CoA) (EC 2.3.1.86), encoded by YALI0B15059g and YALI0B19382g. PMID 22345606. Reaction included due to orthology and bidirectional BLAST with S. cerevisiae gene, added by getModelFromHomology
- acetyl-CoA + 24 H+ + 8 malonyl-CoA + 16 NADPH => 8 CO2 + 8 CoA + 8 H2O + 16 NADP(+) + stearoyl-CoA in the cytoplasm. fatty-acyl-CoA synthase (n-C18:0CoA) (EC 2.3.1.86), encoded by YALI0B15059g and YALI0B19382g. PMID 22345606. Reaction included due to orthology and bidirectional BLAST with S. cerevisiae gene, added by getModelFromHomology
- hexacosanoyl-CoA + oxygen => hydrogen peroxide + trans-hexacos-2-enoyl-CoA in the peroxisome. acyl-CoA oxidase (hexacosanoyl-CoA) (EC 1.3.3.6), encoded by YALI0D24750g.
- 8 CoA + 8 H2O + 8 NAD + 6 oxygen + octadec-9-ynoyl-CoA => 9 acetyl-CoA + 8 H+ + 6 hydrogen peroxide + 8 NADH in the peroxisome. fatty acid oxidation (C18:2), encoded by YALI0C23859g or YALI0D24750g or YALI0E06567g or YALI0E27654g or YALI0E32835g or (YALI0F10857g and YALI0E18568g and YALI0E15378g and YALI0F22121g). Reaction curated in iYali4.0
- H+ + NADPH + trans-but-2-enoyl-ACP => NADP(+) + butanoyl-ACP in the mitochondrion. enoyl-ACP reductase (butanoyl-ACP) (EC 1.3.1.104), encoded by YALI0C19624g. PMID 11509667. Reaction included due to orthology and bidirectional BLAST with S. cerevisiae gene, added by getModelFromHomology
- H+ + NADPH + trans-hex-2-enoyl-ACP => NADP(+) + hexanoyl-ACP in the mitochondrion. enoyl-ACP reductase (hexanoyl-ACP) (EC 1.3.1.104), encoded by YALI0C19624g. PMID 11509667. Reaction included due to orthology and bidirectional BLAST with S. cerevisiae gene, added by getModelFromHomology
- H+ + NADPH + trans-oct-2-enoyl-ACP => NADP(+) + octanoyl-ACP in the mitochondrion. enoyl-ACP reductase (octanoyl-ACP) (EC 1.3.1.104), encoded by YALI0C19624g. PMID 11509667. Reaction included due to orthology and bidirectional BLAST with S. cerevisiae gene, added by getModelFromHomology
- CoA + ATP + laurate <=> lauroyl-CoA + AMP + diphosphate in the endoplasmic reticulum membrane. fatty-acid--CoA ligase (dodecanoate), ER membrane (EC 6.2.1.3), encoded by YALI0D17864g. PMID 22345606. Reaction included due to orthology and bidirectional BLAST with S. cerevisiae gene, added by getModelFromHomology
- lauroyl-CoA + malonyl-CoA + H+ => CO2 + CoA + 3-oxotetradecanoyl-CoA in the endoplasmic reticulum membrane. elongase I (3-oxotetradecanoyl-CoA) (EC 2.3.1.199), encoded by YALI0B20196g. PMID 22345606. Reaction included due to bidirectional BLAST with S. cerevisiae gene, added by getModelFromHomology
- H+ + 3-oxotetradecanoyl-CoA + NADPH => NADP(+) + (S)-3-hydroxytetradecanoyl-CoA in the endoplasmic reticulum membrane. B-ketoacyl-CoA reductase ((S)-3-hydroxytetradecanoyl-CoA) (EC 1.1.1.330), encoded by YALI0A06787g. PMID 22345606. Reaction included due to orthology and bidirectional BLAST with S. cerevisiae gene, added by getModelFromHomology
- (S)-3-hydroxytetradecanoyl-CoA <=> H2O + trans-tetradec-2-enoyl-CoA in the endoplasmic reticulum membrane. B-hydroxyacyl-CoA dehydratase (trans-tetradec-2-enoyl-CoA) (EC 4.2.1.134), encoded by YALI0F11935g. PMID 22345606. Reaction included due to orthology with S. cerevisiae gene, added by getModelFromHomology
- H+ + NADPH + trans-tetradec-2-enoyl-CoA => myristoyl-CoA + NADP(+) in the endoplasmic reticulum membrane. trans-2-enoyl-CoA reductase (n-C14:0CoA) (EC 1.3.1.93), encoded by YALI0A04983g. PMID 22345606. Reaction included due to orthology with S. cerevisiae gene, added by getModelFromHomology
- malonyl-CoA + H+ + myristoyl-CoA => CO2 + CoA + 3-oxopalmitoyl-CoA in the endoplasmic reticulum membrane. elongase I (3-oxopalmitoyl-CoA) (EC 2.3.1.199), encoded by YALI0B20196g. PMID 22345606. Reaction included due to bidirectional BLAST with S. cerevisiae gene, added by getModelFromHomology
- H+ + 3-oxopalmitoyl-CoA + NADPH => NADP(+) + (S)-3-hydroxypalmitoyl-CoA in the endoplasmic reticulum membrane. B-ketoacyl-CoA reductase ((S)-3-hydroxypalmitoyl-CoA) (EC 1.1.1.330), encoded by YALI0A06787g. PMID 22345606. Reaction included due to orthology and bidirectional BLAST with S. cerevisiae gene, added by getModelFromHomology
- (S)-3-hydroxypalmitoyl-CoA <=> H2O + trans-hexadec-2-enoyl-CoA in the endoplasmic reticulum membrane. B-hydroxyacyl-CoA dehydratase (trans-hexadec-2-enoyl-CoA) (EC 4.2.1.134), encoded by YALI0F11935g. PMID 22345606. Reaction included due to orthology with S. cerevisiae gene, added by getModelFromHomology
- H+ + NADPH + trans-hexadec-2-enoyl-CoA => palmitoyl-CoA + NADP(+) in the endoplasmic reticulum membrane. trans-2-enoyl-CoA reductase (n-C16:0CoA) (EC 1.3.1.93), encoded by YALI0A04983g. PMID 22345606. Reaction included due to orthology with S. cerevisiae gene, added by getModelFromHomology
- malonyl-CoA + H+ + palmitoyl-CoA => CO2 + CoA + 3-oxooctadecanoyl-CoA in the endoplasmic reticulum membrane. elongase II (3-oxooctadecanoyl-CoA) (EC 2.3.1.199), encoded by YALI0B20196g. PMID 22345606. Reaction included due to bidirectional BLAST with S. cerevisiae gene, added by getModelFromHomology
- H+ + 3-oxooctadecanoyl-CoA + NADPH => NADP(+) + 3-hydroxyoctadecanoyl-CoA in the endoplasmic reticulum membrane. B-ketoacyl-CoA reductase (3-hydroxyoctadecanoyl-CoA) (EC 1.1.1.330), encoded by YALI0A06787g. PMID 22345606. Reaction included due to orthology and bidirectional BLAST with S. cerevisiae gene, added by getModelFromHomology
- 3-hydroxyoctadecanoyl-CoA <=> H2O + trans-octadec-2-enoyl-CoA in the endoplasmic reticulum membrane. B-hydroxyacyl-CoA dehydratase (trans-octadec-2-enoyl-CoA) (EC 4.2.1.134), encoded by YALI0F11935g. PMID 22345606. Reaction included due to orthology with S. cerevisiae gene, added by getModelFromHomology
- H+ + NADPH + trans-octadec-2-enoyl-CoA => stearoyl-CoA + NADP(+) in the endoplasmic reticulum membrane. trans-2-enoyl-CoA reductase (n-C18:0CoA) (EC 1.3.1.93), encoded by YALI0A04983g. PMID 22345606. Reaction included due to orthology with S. cerevisiae gene, added by getModelFromHomology
- malonyl-CoA + H+ + stearoyl-CoA => CO2 + CoA + 3-oxoicosanoyl-CoA in the endoplasmic reticulum membrane. elongase II or III (3-oxoicosanoyl-CoA) (EC 2.3.1.199), encoded by YALI0B20196g. PMID 22345606. Reaction included due to orthology and bidirectional BLAST with S. cerevisiae gene, added by getModelFromHomology
- H+ + 3-oxoicosanoyl-CoA + NADPH => NADP(+) + 3-hydroxyicosanoyl-CoA in the endoplasmic reticulum membrane. B-ketoacyl-CoA reductase (3-hydroxyicosanoyl-CoA) (EC 1.1.1.330), encoded by YALI0A06787g. PMID 22345606. Reaction included due to orthology and bidirectional BLAST with S. cerevisiae gene, added by getModelFromHomology
- 3-hydroxyicosanoyl-CoA <=> H2O + trans-icos-2-enoyl-CoA in the endoplasmic reticulum membrane. B-hydroxyacyl-CoA dehydratase (trans-icos-2-enoyl-CoA) (EC 4.2.1.134), encoded by YALI0F11935g. PMID 22345606. Reaction included due to orthology with S. cerevisiae gene, added by getModelFromHomology
- H+ + NADPH + trans-icos-2-enoyl-CoA => icosanoyl-CoA + NADP(+) in the endoplasmic reticulum membrane. trans-2-enoyl-CoA reductase (n-C20:0CoA) (EC 1.3.1.93), encoded by YALI0A04983g. PMID 22345606. Reaction included due to orthology with S. cerevisiae gene, added by getModelFromHomology
- malonyl-CoA + H+ + icosanoyl-CoA => CO2 + CoA + 3-oxodocosanoyl-CoA in the endoplasmic reticulum membrane. elongase II or III (3-oxodocosanoyl-CoA) (EC 2.3.1.199), encoded by YALI0B20196g. PMID 22345606. Reaction included due to orthology and bidirectional BLAST with S. cerevisiae gene, added by getModelFromHomology
- H+ + 3-oxodocosanoyl-CoA + NADPH => NADP(+) + 3-hydroxydocosanoyl-CoA in the endoplasmic reticulum membrane. B-ketoacyl-CoA reductase (3-hydroxydocosanoyl-CoA) (EC 1.1.1.330), encoded by YALI0A06787g. PMID 22345606. Reaction included due to orthology and bidirectional BLAST with S. cerevisiae gene, added by getModelFromHomology
- 3-hydroxydocosanoyl-CoA <=> H2O + trans-docos-2-enoyl-CoA in the endoplasmic reticulum membrane. B-hydroxyacyl-CoA dehydratase (trans-docos-2-enoyl-CoA) (EC 4.2.1.134), encoded by YALI0F11935g. PMID 22345606. Reaction included due to orthology with S. cerevisiae gene, added by getModelFromHomology
- H+ + NADPH + trans-docos-2-enoyl-CoA => docosanoyl-CoA + NADP(+) in the endoplasmic reticulum membrane. trans-2-enoyl-CoA reductase (n-C22:0CoA) (EC 1.3.1.93), encoded by YALI0A04983g. PMID 22345606. Reaction included due to orthology with S. cerevisiae gene, added by getModelFromHomology
- malonyl-CoA + H+ + docosanoyl-CoA => CO2 + CoA + 3-oxotetracosanoyl-CoA in the endoplasmic reticulum membrane. elongase II or III (3-oxotetracosanoyl-CoA) (EC 2.3.1.199), encoded by YALI0B20196g. PMID 22345606. Reaction included due to orthology and bidirectional BLAST with S. cerevisiae gene, added by getModelFromHomology
- H+ + 3-oxotetracosanoyl-CoA + NADPH => NADP(+) + 3-hydroxytetracosanoyl-CoA in the endoplasmic reticulum membrane. B-ketoacyl-CoA reductase (3-hydroxytetracosanoyl-CoA) (EC 1.1.1.330), encoded by YALI0A06787g. PMID 22345606. Reaction included due to orthology and bidirectional BLAST with S. cerevisiae gene, added by getModelFromHomology
- 3-hydroxytetracosanoyl-CoA <=> H2O + trans-tetracos-2-enoyl-CoA in the endoplasmic reticulum membrane. B-hydroxyacyl-CoA dehydratase (trans-tetracos-2-enoyl-CoA) (EC 4.2.1.134), encoded by YALI0F11935g. PMID 22345606. Reaction included due to orthology with S. cerevisiae gene, added by getModelFromHomology
- H+ + NADPH + trans-tetracos-2-enoyl-CoA => tetracosanoyl-CoA + NADP(+) in the endoplasmic reticulum membrane. trans-2-enoyl-CoA reductase (n-C24:0CoA) (EC 1.3.1.93), encoded by YALI0A04983g. PMID 22345606. Reaction included due to orthology with S. cerevisiae gene, added by getModelFromHomology
- malonyl-CoA + H+ + tetracosanoyl-CoA => CO2 + CoA + 3-oxohexacosanoyl-CoA in the endoplasmic reticulum membrane. elongase III (3-oxohexacosanoyl-CoA) (EC 2.3.1.199), encoded by YALI0B20196g. PMID 22345606. Reaction included due to orthology and bidirectional BLAST with S. cerevisiae gene, added by getModelFromHomology
- H+ + 3-oxohexacosanoyl-CoA + NADPH => NADP(+) + (S)-3-hydroxyhexacosanoyl-CoA in the endoplasmic reticulum membrane. B-ketoacyl-CoA reductase ((S)-3-hydroxyhexacosanoyl-CoA) (EC 1.1.1.330), encoded by YALI0A06787g. PMID 22345606. Reaction included due to orthology and bidirectional BLAST with S. cerevisiae gene, added by getModelFromHomology
- (S)-3-hydroxyhexacosanoyl-CoA <=> H2O + trans-hexacos-2-enoyl-CoA in the endoplasmic reticulum membrane. B-hydroxyacyl-CoA dehydratase (trans-hexacos-2-enoyl-CoA) (EC 4.2.1.134), encoded by YALI0F11935g. PMID 22345606. Reaction included due to orthology with S. cerevisiae gene, added by getModelFromHomology
- H+ + NADPH + trans-hexacos-2-enoyl-CoA => NADP(+) + hexacosanoyl-CoA in the endoplasmic reticulum membrane. trans-2-enoyl-CoA reductase (n-C26:0CoA) (EC 1.3.1.93), encoded by YALI0A04983g. PMID 22345606. Reaction included due to orthology with S. cerevisiae gene, added by getModelFromHomology
- H+ + stearoyl-CoA + oxygen + NADH => 2 H2O + NAD + oleoyl-CoA in the endoplasmic reticulum membrane. stearoyl-CoA desaturase (n-C18:0CoA - n-C18:1CoA), ER membrane (EC 1.14.19.1), encoded by YALI0C05951g. PMID 22345606. Reaction included due to orthology and bidirectional BLAST with S. cerevisiae gene, added by getModelFromHomology
- CoA + ATP + oleate <=> oleoyl-CoA + AMP + diphosphate in the endoplasmic reticulum membrane. fatty-acid--CoA ligase (octadecenoate), ER membrane (EC 6.2.1.3), encoded by YALI0D17864g. PMID 22345606. Reaction included due to orthology and bidirectional BLAST with S. cerevisiae gene, added by getModelFromHomology
- CoA + ATP + stearate <=> stearoyl-CoA + AMP + diphosphate in the endoplasmic reticulum membrane. fatty-acid--CoA ligase (octadecanoate), ER membrane (EC 6.2.1.3), encoded by YALI0D17864g. PMID 22345606. Reaction included due to orthology and bidirectional BLAST with S. cerevisiae gene, added by getModelFromHomology
- H+ + palmitoyl-CoA + oxygen + NADH => 2 H2O + palmitoleoyl-CoA + NAD in the endoplasmic reticulum membrane. palmitoyl-CoA desaturase (n-C16:0CoA - n-C16:1CoA), ER membrane (EC 1.14.19.1), encoded by YALI0C05951g. PMID 22345606. Reaction included due to orthology and bidirectional BLAST with S. cerevisiae gene, added by getModelFromHomology
- CoA + ATP + palmitoleate <=> palmitoleoyl-CoA + AMP + diphosphate in the endoplasmic reticulum membrane. fatty-acid--CoA ligase (hexadecenoate), ER membrane (EC 6.2.1.3), encoded by YALI0D17864g. PMID 22345606. Reaction included due to orthology and bidirectional BLAST with S. cerevisiae gene, added by getModelFromHomology
- CoA + ATP + palmitate <=> palmitoyl-CoA + AMP + diphosphate in the endoplasmic reticulum membrane. fatty-acid--CoA ligase (hexadecanoate), ER membrane (EC 6.2.1.3), encoded by YALI0D17864g. PMID 22345606. Reaction included due to orthology and bidirectional BLAST with S. cerevisiae gene, added by getModelFromHomology
- CoA + ATP + myristate <=> myristoyl-CoA + AMP + diphosphate in the endoplasmic reticulum membrane. fatty-acid--CoA ligase (tetradecanoate), ER membrane (EC 6.2.1.3), encoded by YALI0D17864g. PMID 22345606. Reaction included due to orthology and bidirectional BLAST with S. cerevisiae gene, added by getModelFromHomology
- CoA + ATP + laurate <=> diphosphate + AMP + lauroyl-CoA in the lipid particle. fatty-acid--CoA ligase (dodecanoate), lipid particle (EC 6.2.1.3), encoded by YALI0D17864g. PMID 22345606. Reaction included due to orthology and bidirectional BLAST with S. cerevisiae gene, added by getModelFromHomology
- CoA + ATP + myristate <=> diphosphate + AMP + myristoyl-CoA in the lipid particle. fatty-acid--CoA ligase (tetradecanoate), lipid particle (EC 6.2.1.3), encoded by YALI0D17864g. PMID 22345606. Reaction included due to orthology and bidirectional BLAST with S. cerevisiae gene, added by getModelFromHomology
- CoA + ATP + palmitate <=> diphosphate + AMP + palmitoyl-CoA in the lipid particle. fatty-acid--CoA ligase (hexadecanoate), lipid particle (EC 6.2.1.3), encoded by YALI0D17864g. PMID 22345606. Reaction included due to orthology and bidirectional BLAST with S. cerevisiae gene, added by getModelFromHomology
- CoA + ATP + palmitoleate <=> diphosphate + AMP + palmitoleoyl-CoA in the lipid particle. fatty-acid--CoA ligase (hexadecenoate), lipid particle (EC 6.2.1.3), encoded by YALI0D17864g. PMID 22345606. Reaction included due to orthology and bidirectional BLAST with S. cerevisiae gene, added by getModelFromHomology
- CoA + ATP + stearate <=> diphosphate + AMP + stearoyl-CoA in the lipid particle. fatty-acid--CoA ligase (octadecanoate), lipid particle (EC 6.2.1.3), encoded by YALI0D17864g. PMID 22345606. Reaction included due to orthology and bidirectional BLAST with S. cerevisiae gene, added by getModelFromHomology
- CoA + ATP + oleate <=> diphosphate + AMP + oleoyl-CoA in the lipid particle. fatty-acid--CoA ligase (octadecenoate), lipid particle (EC 6.2.1.3), encoded by YALI0D17864g. PMID 22345606. Reaction included due to orthology and bidirectional BLAST with S. cerevisiae gene, added by getModelFromHomology
- ATP + CoA + arachidate <=> AMP + diphosphate + icosanoyl-CoA in the cell envelope. fatty-acid--CoA ligase (arachidate), cell envelope (EC 6.2.1.3), encoded by YALI0D17864g. PMID 22345606. Reaction included due to orthology and bidirectional BLAST with S. cerevisiae gene, added by getModelFromHomology
- ATP + CoA + behenate <=> AMP + diphosphate + docosanoyl-CoA in the cell envelope. fatty-acid--CoA ligase (behenate), cell envelope (EC 6.2.1.3), encoded by YALI0D17864g. PMID 22345606. Reaction included due to orthology and bidirectional BLAST with S. cerevisiae gene, added by getModelFromHomology
- ATP + CoA + lignoceric acid <=> AMP + diphosphate + tetracosanoyl-CoA in the cell envelope. fatty-acid--CoA ligase (lignoceric acid), cell envelope (EC 6.2.1.3), encoded by YALI0D17864g. PMID 22345606. Reaction included due to orthology and bidirectional BLAST with S. cerevisiae gene, added by getModelFromHomology
- ATP + CoA + cerotic acid <=> AMP + diphosphate + hexacosanoyl-CoA in the cell envelope. fatty-acid--CoA ligase (cerotic acid), cell envelope (EC 6.2.1.3), encoded by YALI0D17864g. PMID 22345606. Reaction included due to orthology and bidirectional BLAST with S. cerevisiae gene, added by getModelFromHomology
- oxygen + palmitoleoyl-CoA => hydrogen peroxide + trans-2,cis-9-hexadecadienoyl-CoA in the peroxisome. acyl-CoA oxidase (palmitoleoyl-CoA) (EC 1.3.3.6), encoded by YALI0E32835g or YALI0E06567g or YALI0D24750g or YALI0C23859g or YALI0E27654g or YALI0F10857g. PMID 12697341. POX2, POX4, POX5
- oleoyl-CoA + oxygen => hydrogen peroxide + trans-2,cis-9-octadecadienoyl-CoA in the peroxisome. acyl-CoA oxidase (oleoyl-CoA) (EC 1.3.3.6), encoded by YALI0E32835g or YALI0E06567g or YALI0D24750g or YALI0C23859g or YALI0E27654g or YALI0F10857g. PMID 12697341. POX2, POX4, POX5
- CoA + acetoacetyl-CoA => 2 acetyl-CoA in the peroxisome. acetyl-CoA C-acyltransferase (acetyl-CoA) (EC 2.3.1.16), encoded by YALI0E18568g. PMID 12697341. Reaction included due to orthology and bidirectional BLAST with S. cerevisiae gene, added by getModelFromHomology
- CoA + 3-oxohexanoyl-CoA => acetyl-CoA + butanoyl-CoA in the peroxisome. acetyl-CoA C-acyltransferase (butanoyl-CoA) (EC 2.3.1.16), encoded by YALI0E18568g. PMID 12697341. Reaction included due to orthology and bidirectional BLAST with S. cerevisiae gene, added by getModelFromHomology
- oxygen + butanoyl-CoA => hydrogen peroxide + trans-but-2-enoyl-CoA in the peroxisome. acyl-CoA oxidase (butanoyl-CoA) (EC 1.3.3.6), encoded by YALI0D24750g or YALI0D27654g or YALI0C23859g. PMID 12697341. POX3, POX4, POX5
- CoA + 3-oxooctanoyl-CoA => acetyl-CoA + hexanoyl-CoA in the peroxisome. acetyl-CoA C-acyltransferase (hexanoyl-CoA) (EC 2.3.1.16), encoded by YALI0E18568g. PMID 12697341. Reaction included due to orthology and bidirectional BLAST with S. cerevisiae gene, added by getModelFromHomology
- oxygen + hexanoyl-CoA => hydrogen peroxide + trans-hex-2-enoyl-CoA in the peroxisome. acyl-CoA oxidase (hexanoyl-CoA) (EC 1.3.3.6), encoded by YALI0D24750g or YALI0D27654g or YALI0C23859g. PMID 12697341. POX3, POX4, POX5
- CoA + 3-oxoicosanoyl-CoA => acetyl-CoA + stearoyl-CoA in the peroxisome. acetyl-CoA C-acyltransferase (stearoyl-CoA) (EC 2.3.1.16), encoded by YALI0E18568g. PMID 12697341. Reaction included due to orthology and bidirectional BLAST with S. cerevisiae gene, added by getModelFromHomology
- oxygen + stearoyl-CoA => hydrogen peroxide + trans-octadec-2-enoyl-CoA in the peroxisome. acyl-CoA oxidase (octadecanoyl-CoA) (EC 1.3.3.6), encoded by YALI0D24750g.
- CoA + 3-oxodocosanoyl-CoA => acetyl-CoA + icosanoyl-CoA in the peroxisome. acetyl-CoA C-acyltransferase (icosanoyl-CoA) (EC 2.3.1.16), encoded by YALI0E18568g. PMID 12697341. Reaction included due to orthology and bidirectional BLAST with S. cerevisiae gene, added by getModelFromHomology
- oxygen + icosanoyl-CoA => hydrogen peroxide + trans-icos-2-enoyl-CoA in the peroxisome. acyl-CoA oxidase (icosanoyl-CoA) (EC 1.3.3.6), encoded by YALI0E32835g or YALI0E06567g or YALI0D24750g or YALI0C23859g or YALI0E27654g or YALI0F10857g. PMID 12697341. POX2, POX4, POX5
- CoA + 3-oxotetracosanoyl-CoA => acetyl-CoA + docosanoyl-CoA in the peroxisome. acetyl-CoA C-acyltransferase (docosanoyl-CoA) (EC 2.3.1.16), encoded by YALI0E18568g. PMID 12697341. Reaction included due to orthology and bidirectional BLAST with S. cerevisiae gene, added by getModelFromHomology
- oxygen + docosanoyl-CoA => hydrogen peroxide + trans-docos-2-enoyl-CoA in the peroxisome. acyl-CoA oxidase (docosanoyl-CoA) (EC 1.3.3.6), encoded by YALI0E32835g or YALI0E06567g or YALI0D24750g or YALI0C23859g or YALI0E27654g or YALI0F10857g. PMID 12697341. POX2, POX4, POX5
- CoA + 3-oxo-cis-hexadec-9-enoyl-CoA => acetyl-CoA + cis-tetradec-7-enoyl-CoA in the peroxisome. acetyl-CoA C-acyltransferase (cis-tetradec-7-enoyl-CoA) (EC 2.3.1.16), encoded by YALI0E18568g. PMID 12697341. Reaction included due to orthology and bidirectional BLAST with S. cerevisiae gene, added by getModelFromHomology
- oxygen + cis-tetradec-7-enoyl-CoA => hydrogen peroxide + trans-2,cis-7-tetradecadienoyl-CoA in the peroxisome. acyl-CoA oxidase (cis-tetradec-7-enoyl-CoA) (EC 1.3.3.6), encoded by YALI0E32835g or YALI0E06567g or YALI0D24750g or YALI0C23859g or YALI0E27654g or YALI0F10857g. PMID 12697341. POX2, POX4, POX5
- CoA + 3-oxo-cis-tetradec-7-enoyl-CoA => acetyl-CoA + cis-dodec-5-enoyl-CoA in the peroxisome. acetyl-CoA C-acyltransferase (cis-dodec-5-enoyl-CoA) (EC 2.3.1.16), encoded by YALI0E18568g. PMID 12697341. Reaction included due to orthology and bidirectional BLAST with S. cerevisiae gene, added by getModelFromHomology
- oxygen + cis-dodec-5-enoyl-CoA => hydrogen peroxide + trans-2,cis-5-dodecadienoyl-CoA in the peroxisome. acyl-CoA oxidase (cis-dodec-5-enoyl-CoA) (EC 1.3.3.6), encoded by YALI0E32835g or YALI0E06567g or YALI0D24750g or YALI0C23859g or YALI0E27654g or YALI0F10857g. PMID 12697341. POX2, POX4, POX5
- CoA + 3-oxo-cis-dodec-5-enoyl-CoA => acetyl-CoA + cis-dec-3-enoyl-CoA in the peroxisome. acetyl-CoA C-acyltransferase (cis-dec-3-enoyl-CoA) (EC 2.3.1.16), encoded by YALI0E18568g. PMID 12697341. Reaction included due to orthology and bidirectional BLAST with S. cerevisiae gene, added by getModelFromHomology
- CoA + 3-oxo-cis-octadec-9-enoyl-CoA => acetyl-CoA + cis-hexadec-7-enoyl-CoA in the peroxisome. acetyl-CoA C-acyltransferase (cis-hexadec-7-enoyl-CoA) (EC 2.3.1.16), encoded by YALI0E18568g. PMID 12697341. Reaction included due to orthology and bidirectional BLAST with S. cerevisiae gene, added by getModelFromHomology
- oxygen + cis-hexadec-7-enoyl-CoA => hydrogen peroxide + trans-2,cis-7-hexadecadienoyl-CoA in the peroxisome. acyl-CoA oxidase (cis-hexadec-7-enoyl-CoA) (EC 1.3.3.6), encoded by YALI0E32835g or YALI0E06567g or YALI0D24750g or YALI0C23859g or YALI0E27654g or YALI0F10857g. PMID 12697341. POX2, POX4, POX5
- CoA + 3-oxo-cis-hexadec-7-enoyl-CoA => acetyl-CoA + cis-tetradec-5-enoyl-CoA in the peroxisome. acetyl-CoA C-acyltransferase (cis-tetradec-5-enoyl-CoA) (EC 2.3.1.16), encoded by YALI0E18568g. PMID 12697341. Reaction included due to orthology and bidirectional BLAST with S. cerevisiae gene, added by getModelFromHomology
- oxygen + cis-tetradec-5-enoyl-CoA => hydrogen peroxide + trans-2,cis-5-tetradecadienoyl-CoA in the peroxisome. acyl-CoA oxidase (cis-tetradec-5-enoyl-CoA) (EC 1.3.3.6), encoded by YALI0E32835g or YALI0E06567g or YALI0D24750g or YALI0C23859g or YALI0E27654g or YALI0F10857g. PMID 12697341. POX2, POX4, POX5
- CoA + 3-oxo-cis-tetradec-5-enoyl-CoA => acetyl-CoA + cis-dodec-3-enoyl-CoA in the peroxisome. acetyl-CoA C-acyltransferase (cis-dodec-3-enoyl-CoA) (EC 2.3.1.16), encoded by YALI0E18568g. PMID 12697341. Reaction included due to orthology and bidirectional BLAST with S. cerevisiae gene, added by getModelFromHomology
- ATP + CoA + butyrate => AMP + butanoyl-CoA + diphosphate in the peroxisome. fatty-acid--CoA ligase (butyrate) (EC 6.2.1.3), encoded by YALI0E16016g. Reaction curated by previous model reconstruction (iNL895, iYL619_PCP, etc.)
- H2O + linoleoyl-CoA => CoA + H+ + linoleate in the peroxisome. peroxisomal acyl-CoA thioesterase (18:2) (EC 3.1.2.2), encoded by YALI0F14729g. Manual curation from iYali4

Genes: YALI0E18568g, YALI0B08536g, YALI0E11099g, YALI0C11407g, YALI0E30591g, YALI0D24750g, YALI0C23859g, YALI0E06567g, YALI0E27654g, YALI0E32835g, YALI0F10857g, YALI0E15378g, YALI0F22121g, YALI0E16016g, YALI0F30679g, YALI0A19096g, YALI0C19624g, YALI0D14850g, YALI0D24629g, YALI0F29975g, YALI0E18590g, YALI0B15059g, YALI0B19382g, YALI0C19965g, YALI0D05929g, YALI0B20196g, YALI0A06787g, YALI0F11935g, YALI0A04983g, YALI0C05951g, YALI0D17864g, YALI0D27654g, YALI0F14729g